KBase model GCF_000328725.1: Glycine, serine and threonine metabolism
Organism: Mycoplasmopsis cynos C142
6 reactions and 1 gene.
The model file names no subsystems; reactions are grouped by the subsystem or pathway that their identifiers have in BiGG, VMH, KEGG or MetaCyc, so a group may be only a fragment of its pathway.

- H2O + Glycine + 5-10-Methylenetetrahydrofolate <=> L-Serine + Tetrahydrofolate in the cytosol. 5,10-Methylenetetrahydrofolate:glycine hydroxymethyltransferase (EC 2.1.2.1), encoded by glyA. KEGG R00945.
- NH3 + Pyruvate => L-Serine in the cytosol. L-serine ammonia-lyase (EC 4.2.1.13, 4.3.1.17, 4.3.1.19), no gene assigned. KEGG R00220.
- Glycine + H+ + Succinyl-CoA => CoA + CO2 + 5-Aminolevulinate in the cytosol. Succinyl-CoA:glycine C-succinyl-transferase(decarboxylating) (EC 2.3.1.37), no gene assigned. KEGG R00830.
- L-Threonine => NH3 + 2-Oxobutyrate in the cytosol. L-threonine ammonia-lyase (2-oxobutanoate-forming) (EC 4.3.1.19), no gene assigned. KEGG R00996.
- ATP + L-Aspartate => ADP + 4-Phospho-L-aspartate in the cytosol. ATP:L-aspartate 4-phosphotransferase (EC 2.7.2.4), no gene assigned. KEGG R00480.
- NADPH + H+ + 4-Phospho-L-aspartate => NADP + Phosphate + L-Aspartate4-semialdehyde in the cytosol. L-Aspartate-4-semialdehyde:NADP+ oxidoreductase (phosphorylating) (EC 1.2.1.11), no gene assigned. KEGG R02291.